KBase model GCF_000010605.1: Glycolysis / Gluconeogenesis
Organism: Streptomyces griseus subsp. griseus NBRC 13350
21 reactions and 47 genes.
The model file names no subsystems; reactions are grouped by the subsystem or pathway that their identifiers have in BiGG, VMH, KEGG or MetaCyc, so a group may be only a fragment of its pathway.

- ATP + Pyruvate ⇌ ADP + Phosphoenolpyruvate + H+ in the cytosol. ATP:pyruvate 2-O-phosphotransferase (EC 2.7.1.40), encoded by SGR_RS10385 and SGR_RS27510. KEGG R00200.
- 2-Phospho-D-glycerate ⇌ H2O + Phosphoenolpyruvate in the cytosol. 2-phospho-D-glycerate hydro-lyase (phosphoenolpyruvate-forming) (EC 4.2.1.11), encoded by SGR_RS22050 and SGR_RS33565. KEGG R00658.
- H2O + Salicin-6P → beta-D-Glucose 6-phosphate + Saligenin in the cytosol. Salicin 6-phosphate glucohydrolase (EC 3.2.1.86), encoded by SGR_RS05135. KEGG R05134.
- beta-D-Glucose 6-phosphate ⇌ D-fructose-6-phosphate in the cytosol. beta-D-Glucose 6-phosphate ketol-isomerase (EC 5.3.1.9), encoded by SGR_RS27820. KEGG R03321.
- ATP + beta-D-Glucose ⇌ ADP + H+ + beta-D-Glucose 6-phosphate in the cytosol. ATP:beta-D-glucose 6-phosphotransferase (EC 2.7.1.1, 2.7.1.2), encoded by SGR_RS26815. KEGG R01600.
- D-glucose-6-phosphate ⇌ beta-D-Glucose 6-phosphate in the cytosol. alpha-D-Glucose 6-phosphate ketol-isomerase (EC 5.1.3.15, 5.3.1.9), encoded by SGR_RS27820. KEGG R02739.
- Oxaloacetate + GTP → CO2 + GDP + Phosphoenolpyruvate in the cytosol. GTP:oxaloacetate carboxy-lyase (adding GTP;phosphoenolpyruvate-forming) (EC 4.1.1.32), encoded by SGR_RS12600. KEGG R00431.
- H2O + Arbutin-6P → Quinol + beta-D-Glucose 6-phosphate in the cytosol. Arbutin 6-phosphate glucohydrolase (EC 3.2.1.86), encoded by SGR_RS05135. KEGG R05133.
- 2-Phospho-D-glycerate ⇌ 3-Phosphoglycerate in the cytosol. 2-Phospho-D-glycerate 2,3-phosphomutase (EC 5.4.2.1, 5.4.2.11, 5.4.2.12), encoded by SGR_RS01555 and SGR_RS19870. KEGG R01518.
- ATP + 3-Phosphoglycerate ⇌ ADP + 1,3-Bisphospho-D-glycerate in the cytosol. ATP:3-phospho-D-glycerate 1-phosphotransferase (EC 2.7.2.3), encoded by SGR_RS27800. KEGG R01512.
- NAD + Phosphate + Glyceraldehyde3-phosphate ⇌ NADH + H+ + 1,3-Bisphospho-D-glycerate in the cytosol. D-Glyceraldehyde-3-phosphate:NAD+ oxidoreductase(phosphorylating) (EC 1.2.1.12, 1.2.1.59), encoded by SGR_RS27795. KEGG R01061.
- H2O + 1,3-Bisphospho-D-glycerate → Phosphate + H+ + 3-Phosphoglycerate in the cytosol. 3-Phospho-D-glyceroyl phosphate phosphohydrolase (EC 3.6.1.7), encoded by SGR_RS09335. KEGG R01515.
- NADPH + H+ + 1,3-Bisphospho-D-glycerate → NADP + Phosphate + Glyceraldehyde3-phosphate in the cytosol. D-Glyceraldehyde-3-phosphate:NADP+ oxidoreductase(phosphorylating) (EC 1.2.1.13, 1.2.1.59), encoded by SGR_RS04535. KEGG R01063.
- Glyceraldehyde3-phosphate ⇌ Glycerone-phosphate in the cytosol. D-glyceraldehyde-3-phosphate aldose-ketose-isomerase (EC 5.3.1.1), encoded by SGR_RS27805. KEGG R01015.
- NAD + Ethanol ⇌ NADH + H+ + Acetaldehyde in the cytosol. Ethanol:NAD+ oxidoreductase (EC 1.1.1.1, 1.1.1.71), encoded by SGR_RS10990 and SGR_RS28275 and SGR_RS34415 and SGR_RS28910 and SGR_RS25975 and SGR_RS02960 and SGR_RS31990. KEGG R00754.
- H2O + NAD + Acetaldehyde → NADH + Acetate + 2 H+ in the cytosol. Acetaldehyde:NAD+ oxidoreductase (EC 1.2.1.3, 1.2.1.5), encoded by SGR_RS20990 and SGR_RS13575 and SGR_RS12970 and SGR_RS30305 and SGR_RS30935 and SGR_RS01705 and SGR_RS08955 and SGR_RS12965 and SGR_RS01650 and SGR_RS31995 and SGR_RS07500 and SGR_RS25820 and SGR_RS28905 and SGR_RS20205 and SGR_RS16180. KEGG R00710.
- ATP + CoA + Acetate ⇌ PPi + AMP + Acetyl-CoA + H+ in the cytosol. Acetate:CoA ligase (AMP-forming) (EC 6.2.1.1), encoded by SGR_RS06520 and SGR_RS16470. KEGG R00235.
- Glucose-1-phosphate ⇌ D-glucose-6-phosphate in the cytosol. alpha-D-Glucose 1-phosphate 1,6-phosphomutase (EC 5.4.2.2, 5.4.2.5), encoded by SGR_RS33600. KEGG R08639.
- D-Glucose ⇌ beta-D-Glucose in the cytosol. D-glucose 1-epimerase (EC 5.1.3.3), encoded by SGR_RS25440. KEGG R01602.
- Lipoamide + 2-Hydroxyethyl-ThPP ⇌ TPP + S-Acetyldihydrolipoamide in the cytosol. 2-(alpha-Hydroxyethyl)thiamine diphosphate:lipoamide (EC 1.2.4.1), encoded by (SGR_RS26565 and SGR_RS25585) or (SGR_RS18645 and SGR_RS18650). KEGG R03270.
- Pyruvate + TPP + H+ → CO2 + 2-Hydroxyethyl-ThPP in the cytosol. pyruvate:thiamin diphosphate acetaldehydetransferase (decarboxylating) (EC 1.2.4.1, 2.2.1.6, 4.1.1.1), encoded by (SGR_RS09830 and SGR_RS09835) or (SGR_RS26565 and SGR_RS25585) or (SGR_RS18645 and SGR_RS18650). KEGG R00014.